A KEGG organism pathway
Organism: Vibrio sp. STUT-A11 (Prokaryotes > Bacteria > other Gammaproteobacteria > Vibrio)
Genes are placed on KEGG's reference pathway by orthology. The organism may not use every step.
Only part of this genome's gene assignments is listed here.

[Reaction sequence 1 (genes listed for only part of it)]
Step 1: D-Glucose 1-phosphate => dTDP-glucose. dTTP + D-Glucose 1-phosphate <=> Diphosphate + dTDP-glucose (R02328, EC 2.7.7.24). Catalysed by glucose-1-phosphate thymidylyltransferase: rmlA (VspSTUT11_27670).
Step 2: dTDP-glucose => dTDP-4-oxo-6-deoxy-D-glucose. dTDP-glucose <=> dTDP-4-oxo-6-deoxy-D-glucose + H2O (R06513, EC 4.2.1.46). Catalysed by dTDP-glucose 4,6-dehydratase: rffG (VspSTUT11_27680).
Step 3: dTDP-4-oxo-6-deoxy-D-glucose => dTDP-4-dehydro-beta-L-rhamnose. Reaction R06514.
Step 4: dTDP-4-dehydro-beta-L-rhamnose => dTDP-L-rhamnose. Reaction R02777.

This pathway is Polyketide sugar unit biosynthesis - Vibrio sp. STUT-A11.
KEGG pathway vib00523
Class: Metabolism > Metabolism of terpenoids and polyketides
